A KEGG organism pathway
Organism: Corallococcus macrosporus DSM 14697 (Prokaryotes > Bacteria > Myxococcota > Corallococcus)
The steps and any description are KEGG's general ones. This genome's genes are matched to them by orthology.

[Reactions]
Daidzin => Daidzein. Daidzin + H2O <=> Daidzein + beta-D-Glucose (R13051, EC 3.2.1.21). Catalysed by beta-glucosidase: MYMAC_006763; beta-glucosidase: MYMAC_006037, MYMAC_006253.
Genistin => Genistein. Genistin + H2O <=> Genistein + beta-D-Glucose (R13052, EC 3.2.1.21). Catalysed by beta-glucosidase: MYMAC_006763; beta-glucosidase: MYMAC_006037, MYMAC_006253.
Isoquercitrin => Quercetin. Isoquercitrin + H2O <=> Quercetin + beta-D-Glucose (R13065, EC 3.2.1.21). Catalysed by beta-glucosidase: MYMAC_006763; beta-glucosidase: MYMAC_006037, MYMAC_006253.
Naringenin 7-O-beta-D-glucoside => Naringenin. Naringenin 7-O-beta-D-glucoside + H2O <=> Naringenin + beta-D-Glucose (R13081, EC 3.2.1.21). Catalysed by beta-glucosidase: MYMAC_006763; beta-glucosidase: MYMAC_006037, MYMAC_006253.

Name of this pathway: Degradation of flavonoids - Corallococcus macrosporus DSM 14697
KEGG pathway mmas00946
Class: Metabolism > Biosynthesis of other secondary metabolites
